# Sulfur cycle - Symmachiella dynata
KEGG pathway sdyn01320
Organism: Symmachiella dynata (Prokaryotes > Bacteria > Planctomycetota > Symmachiella)
The steps and any description are KEGG's general ones. This genome's genes are matched to them by orthology.
Class: Pathway map

## Assimilatory sulfate reduction, sulfate => H2S (module M00176, complete in this genome)
1) Sulfate => Adenylyl sulfate. ATP + Sulfate <=> Diphosphate + Adenylyl sulfate (R00529, EC 2.7.7.4). Catalysed by sulfate adenylyltransferase: sat (Mal52_60740).
2) Adenylyl sulfate => 3'-Phosphoadenylyl sulfate. ATP + Adenylyl sulfate <=> ADP + 3'-Phosphoadenylyl sulfate (R00509, EC 2.7.1.25). Catalysed by adenylylsulfate kinase: cysC (Mal52_47200).
3) 3'-Phosphoadenylyl sulfate => Sulfite. Thioredoxin + 3'-Phosphoadenylyl sulfate <=> Thioredoxin disulfide + Sulfite + Adenosine 3',5'-bisphosphate (R02021, EC 1.8.4.8). Catalysed by phosphoadenosine phosphosulfate reductase: cysH (Mal52_11340).
4) Sulfite => Hydrogen sulfide. Hydrogen sulfide + 6 Oxidized ferredoxin + 3 H2O <=> Sulfite + 6 Reduced ferredoxin + 6 H+ (R00859, EC 1.8.7.1). Catalysed by sulfite reductase (ferredoxin): sir_1 (Mal52_28980).

## Further reactions
* Hydrogen sulfide => L-Cysteine. O-Acetyl-L-serine + Hydrogen sulfide <=> L-Cysteine + Acetate (R00897, EC 2.5.1.47). Catalysed by cysteine synthase: cysK (Mal52_02470).

## Modules complete in this genome
* Cysteine biosynthesis, serine => cysteine (M00021)
* Assimilatory sulfate reduction, sulfate => H2S (M00176)
